Generated by homology with MetaCyc database (JunGeng/Microbiota-D3): pentose phosphate pathway (non-oxidative branch)
Organism: Ligilactobacillus salivarius UCC118
4 reactions and 4 genes.

1. transketolase;D-fructose 6-phosphate:D-glyceraldehyde-3-phosphate glycolaldehydetransferase, EC 2.2.1.1
   D-erythrose 4-phosphate + D-xylulose 5-phosphate ⇌ beta-D-fructofuranose 6-phosphate + D-glyceraldehyde 3-phosphate  (system)
   Genes: YP_536833.1

2. transketolase;sedoheptulose-7-phosphate:D-glyceraldehyde-3-phosphate glycoaldehyde transferase, EC 2.2.1.1
   Sedoheptulose7-phosphate + D-glyceraldehyde 3-phosphate ⇌ ribose-5-phosphate + D-xylulose 5-phosphate  (system)
   Genes: YP_536833.1

3. ribose-5-phosphate isomerase;ribose-5-phosphate isomerase A;ribose 5-phosphate isomerase, EC 5.3.1.6
   ribose-5-phosphate ⇌ D-ribulose 5-phosphate  (system)
   Genes: YP_536694.1

4. ribulose-phosphate 3-epimerase;ribulose phosphate 3-epimerase;pentose-5-phosphate 3-epimerase, EC 5.1.3.1
   D-ribulose 5-phosphate ⇌ D-xylulose 5-phosphate  (system)
   Genes: YP_536695.1 or YP_536835.1

Genes: YP_536833.1, YP_536695.1, YP_536835.1, YP_536694.1